Cardiolipin Biosynthesis CL(14:0/16:0/18:1(11Z)/18:1(11Z)) (SMP0082844, PW083862)

Organism: Caenorhabditis elegans
Category: Metabolic

Summary:
Cardiolipin (CL) is an important component of the inner mitochondrial membrane where it constitutes about 20% of the total lipid composition. It is essential for the optimal function of numerous enzymes that are involved in mitochondrial energy metabolism (Wikipedia). Cardiolipin biosynthesis occurs mainly in the mitochondria, but there also exists an alternative synthesis route for CDP-diacylglycerol that takes place in the endoplasmic reticulum. This second route may supplement this pathway. All membrane-localized enzymes are coloured dark green in the image. First, dihydroxyacetone phosphate (or glycerone phosphate) from glycolysis is used by the cytosolic enzyme glycerol-3-phosphate dehydrogenase [NAD(+)] to synthesize sn-glycerol 3-phosphate. Second, the mitochondrial outer membrane enzyme glycerol-3-phosphate acyltransferase esterifies an acyl-group to the sn-1 position of sn-glycerol 3-phosphate to form 1-acyl-sn-glycerol 3-phosphate (lysophosphatidic acid or LPA). Third, the enzyme 1-acyl-sn-glycerol-3-phosphate acyltransferase converts LPA into phosphatidic acid (PA or 1,2-diacyl-sn-glycerol 3-phosphate) by esterifying an acyl-group to the sn-2 position of the glycerol backbone. PA is then transferred to the inner mitochondrial membrane to continue cardiolipin synthesis. Fourth, magnesium-dependent phosphatidate cytidylyltransferase catalyzes the conversion of PA into CDP-diacylglycerol. Fifth, CDP-diacylglycerol--glycerol-3-phosphate 3-phosphatidyltransferase synthesizes phosphatidylglycerophosphate (PGP). Sixth, phosphatidylglycerophosphatase and protein-tyrosine phosphatase dephosphorylates PGP to form phosphatidylglycerol (PG). Last, cardiolipin synthase catalyzes the synthesis of cardiolipin by transferring a phosphatidyl group from a second CDP-diacylglycerol to PG.

Reactions and transport:
1. NADH + Dihydroxyacetone phosphate + Hydrogen Ion => NAD + Glycerol 3-phosphate; catalyst: Glycerol-3-phosphate dehydrogenase [NAD(+)], cytoplasmic (gpdh-2)
2. Tetradecanoyl-CoA + Glycerol 3-phosphate => Coenzyme A + LPA(14:0/0:0); catalyst: Probable glycerol-3-phosphate acyltransferase, mitochondrial (acl-6)
3. Palmityl-CoA + LPA(14:0/0:0) => Coenzyme A + PA(14:0/16:0); catalyst: Putative 1-acyl-sn-glycerol-3-phosphate acyltransferase acl-1 (acl-1)
4. Transport: PA(14:0/16:0) [Mitochondrial Outer Membrane] => PA(14:0/16:0) [Mitochondrial Inner Membrane]
5. Cytidine triphosphate + PA(14:0/16:0) => CDP-DG(14:0/16:0) + Pyrophosphate; catalyst: Phosphatidate cytidylyltransferase (cdgs-1); EC 2.7.7.41
6. CDP-DG(14:0/16:0) + Glycerol 3-phosphate => PGP(14:0/16:0) + Cytidine monophosphate; catalyst: CDP-diacylglycerol--glycerol-3-phosphate 3-phosphatidyltransferase (pgs-1); EC 2.7.8.5
7. PGP(14:0/16:0) + Water => PG(14:0/16:0) + Phosphate; catalyst: Uncharacterized protein (F13D11.3)
8. PG(14:0/16:0) + CDP-DG(18:1(11Z)/18:1(11Z)) => Cytidine monophosphate + CL(14:0/16:0/18:1(11Z)/18:1(11Z)); catalyst: Probable cardiolipin synthase (CMP-forming) (crls-1)

Linked pathways:
Glycolysis via Dihydroxyacetone phosphate

Proteins:
Probable glycerol-3-phosphate dehydrogenase 2 (gpdh-2, P34517); Probable cardiolipin synthase (CMP-forming) (crls-1, O01916); Uncharacterized protein (F13D11.3, Q19388); CDP-diacylglycerol--glycerol-3-phosphate 3-phosphatidyltransferase (pgs-1, Q9BL79); Phosphatidate cytidylyltransferase (cdgs-1, P53439); Putative 1-acyl-sn-glycerol-3-phosphate acyltransferase acl-1 (acl-1, Q93841); Probable glycerol-3-phosphate acyltransferase, mitochondrial (acl-6, Q22949)

Metabolites:
CDP-DG(14:0/16:0); CDP-DG(18:1(11Z)/18:1(11Z)); CL(14:0/16:0/18:1(11Z)/18:1(11Z)); Coenzyme A; Cytidine monophosphate; Cytidine triphosphate; Dihydroxyacetone phosphate; Glycerol 3-phosphate; Hydrogen Ion; LPA(14:0/0:0); NAD; NADH; PA(14:0/16:0); PG(14:0/16:0); PGP(14:0/16:0); Palmityl-CoA; Phosphate; Pyrophosphate; Tetradecanoyl-CoA; Water